kh2_transposed_filled_constrained (YahyaFarooqi/AntiGEM): Cell wall
Organism: Bacillus subtilis subsp. subtilis str. 168
9 reactions and 13 genes.
The model file names no subsystems; reactions are grouped by the subsystem or pathway that their identifiers have in BiGG, VMH, KEGG or MetaCyc, so a group may be only a fragment of its pathway.

reaction | equation | compartment | EC | gene rule | PMID
LIPO1S24_BS: Lipoteichoic acid synthesis  n24   linked  glucose substituted | 2400 CDPglycerol + Diglucosyl 1 2 diacylglycerol + 2400 UDPglucose => 2400 CMP + 4800 H+ + Lipoteichoic acid n24 linked glucose substituted + 2400 UDP | cytosol | - | - | -
LIPO2S24_BS: Lipoteichoic acid synthesis  n24   linked  N acetylglucosamine substituted | 2400 CDPglycerol + Diglucosyl 1 2 diacylglycerol + 2400 UDP-N-acetyl-D-glucosamine => 2400 CMP + 4800 H+ + Lipoteichoic acid n24 linked N acetyl D glucosamine + 2400 UDP | cytosol | - | - | -
LIPO4S24_BS: Lipoteichoic acid synthesis  n24   linked  unsubstituted | 2400 CDPglycerol + Diglucosyl 1 2 diacylglycerol => 2400 CMP + 2400 H+ + Lipoteichoic acid n24 linked unsubstituted | cytosol | - | - | -
LIPO3S24_BS: Lipoteichoic acid synthesis  n24   unliked  D alanine substituted | 2400 D-Alanine + 2400 ATP + 2400 CDPglycerol + Diglucosyl 1 2 diacylglycerol + 2400 H2O => 2400 AMP + 2400 CMP + 4800 H+ + Lipoteichoic acid n24 linked D alanine substituted + 2400 Diphosphate | cytosol | - | dltA [BSU38500] and dltB [BSU38510] and dltC [BSU38520] and dltD [BSU38530] | -
PPTGS_BS: Peptidoglycan subunit synthesis | Undecaprenyl-diphospho-N-acetylmuramoyl-(N-acetylglucosamine)-L-ala-D-glu-meso-2,6-diaminopimeloyl-D-ala-D-ala => H+ + Peptidoglycan subunit of Bacillus subtilis + Undecaprenyl diphosphate | cytosol | - | - | -
TECA1S45: Glycerol teichoic acid  n45   unlinked  unsubstituted | 45 CDPglycerol + UDP-N-acetyl-D-glucosamine + UDP-N-acetyl-D-mannosamine => 45 CMP + Glycerol teichoic acid n45 unlinked unsubstituted + 46 H+ + UDP + UMP | cytosol | - | tagA [BSU35750] and tagB [BSU35760] and tagF [BSU35720] and tagG [BSU35710] and tagH [BSU35700] and tagO [BSU35530] | -
TECA4S_BS: Minor teichoic acid synthesis  n30 | 30 H2O + 30 UDP N acetyl D galactosamine + 30 UDPglucose => 60 H+ + Minor teichoic acid acetylgalactosamine glucose phosphate n30 + 30 UDP + 30 UMP | cytosol | - | ggaA [BSU35690] and ggaB [BSU35680] | -
TECA2S45: Glycerol teichoic acid  n45   unlinked  D ala substituted | 45 D-Alanine + 45 ATP + 45 CDPglycerol + 45 H2O + UDP-N-acetyl-D-glucosamine + UDP-N-acetyl-D-mannosamine => 45 AMP + 45 CMP + Glycerol teichoic acid n45 unlinked D ala substituted + 91 H+ + 45 Diphosphate + UDP + UMP | cytosol | - | dltA [BSU38500] and dltB [BSU38510] and dltC [BSU38520] and dltD [BSU38530] and tagA [BSU35750] and tagB [BSU35760] and tagF [BSU35720] and tagG [BSU35710] and tagH [BSU35700] and tagO [BSU35530] | -
TECA3S45: Glycerol teichoic acid  n45   unlinked  glucose substituted | 45 CDPglycerol + H2O + UDP-N-acetyl-D-glucosamine + UDP-N-acetyl-D-mannosamine + 45 UDPglucose => 45 CMP + Glycerol teichoic acid n45 unlinked glucose substituted + 91 H+ + 46 UDP + UMP | cytosol | - | tagA [BSU35750] and tagB [BSU35760] and tagE [BSU35730] and tagF [BSU35720] and tagG [BSU35710] and tagH [BSU35700] and tagO [BSU35530] | -

Genes: dltA, dltB, dltC, dltD, tagA, tagB, tagF, tagG, tagH, tagO, ggaA, ggaB, tagE